Tyrosine metabolism in Lactobacillus amylovorus
Subsystem of KBase model GCF_000191545.1, a genome-scale metabolic model of Lactobacillus amylovorus. It holds 3 reactions.
The model file names no subsystems; reactions are grouped by the subsystem or pathway that their identifiers have in BiGG, VMH, KEGG or MetaCyc, so a group may be only a fragment of its pathway.

reaction | equation | compartment | EC | gene rule | PMID
4-fumarylacetoacetate fumarylhydrolase | H+ + Fumarate + Acetoacetate => H2O + Fumarylacetoacetate | cytosol | 3.7.1.2 | - | -
4-Maleylacetoacetate cis-trans-isomerase | Fumarylacetoacetate => 4-Maleylacetoacetate | cytosol | 5.2.1.2 | - | -
Homogentisate:oxygen 1,2-oxidoreductase (decyclizing) | H+ + 4-Maleylacetoacetate => O2 + Homogentisate | cytosol | 1.13.11.5 | - | -